One subsystem of enterocyte_BiGG (Anna-cell/mimeco), a genome-scale metabolic model of Homo sapiens: 5 reactions and 6 genes.
The model file names no subsystems; reactions are grouped by the subsystem or pathway that their identifiers have in BiGG, VMH, KEGG or MetaCyc, so a group may be only a fragment of its pathway.

- L-histidine → Ammonium + Urocanate in the cytosol. Histidine ammonia-lyase (EC 4.3.1.3), encoded by HAL.
- H2O + Urocanate → 4-Imidazolone-5-propanoate in the cytosol. urocanase (EC 4.2.1.49), encoded by UROC1.
- H2O + 4-Imidazolone-5-propanoate → H+ + N-Formimidoyl-L-glutamate in the cytosol. imidazolonepropionase (EC 3.5.2, 3.5.2.7), no gene assigned.
- H+ + 5,6,7,8-Tetrahydrofolate + N-Formimidoyl-L-glutamate → L-glutamate(1-) + 5-Formiminotetrahydrofolate in the cytosol. Glutamate formimidoyltransferase (EC 2.1.2.5, 4.3.1.4), encoded by FTCD or FTCD.
- ATP(4-) + alpha-D-Ribose 5-phosphate ⇌ H+ + AMP + 5-Phospho-alpha-D-ribose 1-diphosphate in the cytosol. phosphoribosylpyrophosphate synthetase (EC 2.7.6.1), encoded by PRPS1L1 or PRPS1 or PRPS1L1 or PRPS2.

Genes: FTCD, HAL, PRPS1L1, PRPS1, PRPS2, UROC1

Subsystem: Histidine metabolism